One subsystem of Model Exported from COBRA Toolbox (emilpaulitz/PCM), a genome-scale metabolic model of an organism or community that the file does not name: 305 reactions and 2 genes (part 3 of 3).

205. phytyl ester synthase, EC 2.3.1.-
   [FA0705] CoA 16:3(7Z,10Z,13Z) [(7Z,10Z,13Z)-Hexadecatrienoyl-CoA] [chloroplastMembrane] + [GL0201] DG(16:1(7Z)/16:1(7Z)) [chloroplastMembrane] + 0.459252 prot_G00151 [chloroplast] -> Coenzyme A [chloroplast] + [GL0301] TG(16:1(7Z)/16:1(7Z)/16:3(7Z,10Z,13Z)) [plastoglobuli]
   Genes: ATCol_0_1G48720

206. phytyl ester synthase, EC 2.3.1.-
   [FA0705] CoA 16:3(7Z,10Z,13Z) [(7Z,10Z,13Z)-Hexadecatrienoyl-CoA] [chloroplastMembrane] + [GL0201] DG(16:1(7Z)/16:1(7Z)) [chloroplastMembrane] + 0.462465 prot_G00704 [chloroplast] -> Coenzyme A [chloroplast] + [GL0301] TG(16:1(7Z)/16:1(7Z)/16:3(7Z,10Z,13Z)) [plastoglobuli]
   Genes: ATCol_0_3G34820

207. phytyl ester synthase, EC 2.3.1.-
   [FA0705] CoA 16:3(7Z,10Z,13Z) [(7Z,10Z,13Z)-Hexadecatrienoyl-CoA] [chloroplastMembrane] + [GL0201] DG(16:1(7Z)_16:2(7Z,10Z)) [chloroplastMembrane] + 0.459252 prot_G00151 [chloroplast] -> Coenzyme A [chloroplast] + [GL0301] TG(16:1(7Z)_16:2(7Z,10Z)_16:3(7Z,10Z,13Z)) [plastoglobuli]
   Genes: ATCol_0_1G48720

208. phytyl ester synthase, EC 2.3.1.-
   [FA0705] CoA 16:3(7Z,10Z,13Z) [(7Z,10Z,13Z)-Hexadecatrienoyl-CoA] [chloroplastMembrane] + [GL0201] DG(16:1(7Z)_16:2(7Z,10Z)) [chloroplastMembrane] + 0.462465 prot_G00704 [chloroplast] -> Coenzyme A [chloroplast] + [GL0301] TG(16:1(7Z)_16:2(7Z,10Z)_16:3(7Z,10Z,13Z)) [plastoglobuli]
   Genes: ATCol_0_3G34820

209. phytyl ester synthase, EC 2.3.1.-
   [FA0705] CoA 16:3(7Z,10Z,13Z) [(7Z,10Z,13Z)-Hexadecatrienoyl-CoA] [chloroplastMembrane] + [GL0201] DG(16:2(7Z,10Z)/16:2(7Z,10Z)) [chloroplastMembrane] + 0.459252 prot_G00151 [chloroplast] -> Coenzyme A [chloroplast] + [GL0301] TG(16:2(7Z,10Z)_16:2(7Z,10Z)_16:3(7Z,10Z,13Z)) [plastoglobuli]
   Genes: ATCol_0_1G48720

210. phytyl ester synthase, EC 2.3.1.-
   [FA0705] CoA 16:3(7Z,10Z,13Z) [(7Z,10Z,13Z)-Hexadecatrienoyl-CoA] [chloroplastMembrane] + [GL0201] DG(16:2(7Z,10Z)/16:2(7Z,10Z)) [chloroplastMembrane] + 0.462465 prot_G00704 [chloroplast] -> Coenzyme A [chloroplast] + [GL0301] TG(16:2(7Z,10Z)_16:2(7Z,10Z)_16:3(7Z,10Z,13Z)) [plastoglobuli]
   Genes: ATCol_0_3G34820

211. phytyl ester synthase, EC 2.3.1.-
   [FA0705] CoA 16:3(7Z,10Z,13Z) [(7Z,10Z,13Z)-Hexadecatrienoyl-CoA] [chloroplastMembrane] + [GL0201] DG(16:2(7Z,10Z)/16:3(7Z,10Z,13Z)) [chloroplastMembrane] + 0.459252 prot_G00151 [chloroplast] -> Coenzyme A [chloroplast] + [GL0301] TG(16:2(7Z,10Z)/16:3(7Z,10Z,13Z)/16:3(7Z,10Z,13Z)) [plastoglobuli]
   Genes: ATCol_0_1G48720

212. phytyl ester synthase, EC 2.3.1.-
   [FA0705] CoA 16:3(7Z,10Z,13Z) [(7Z,10Z,13Z)-Hexadecatrienoyl-CoA] [chloroplastMembrane] + [GL0201] DG(16:2(7Z,10Z)/16:3(7Z,10Z,13Z)) [chloroplastMembrane] + 0.462465 prot_G00704 [chloroplast] -> Coenzyme A [chloroplast] + [GL0301] TG(16:2(7Z,10Z)/16:3(7Z,10Z,13Z)/16:3(7Z,10Z,13Z)) [plastoglobuli]
   Genes: ATCol_0_3G34820

213. phytyl ester synthase, EC 2.3.1.-
   [FA0705] CoA 16:3(7Z,10Z,13Z) [(7Z,10Z,13Z)-Hexadecatrienoyl-CoA] [chloroplastMembrane] + [GL0201] DG(18:1(9Z)/16:0), prokaryotic [chloroplastMembrane] + 0.459252 prot_G00151 [chloroplast] -> Coenzyme A [chloroplast] + [GL0301] TG(18:1(9Z)/16:0/16:3(7Z,10Z,13Z)) [plastoglobuli]
   Genes: ATCol_0_1G48720

214. phytyl ester synthase, EC 2.3.1.-
   [FA0705] CoA 16:3(7Z,10Z,13Z) [(7Z,10Z,13Z)-Hexadecatrienoyl-CoA] [chloroplastMembrane] + [GL0201] DG(18:1(9Z)/16:0), prokaryotic [chloroplastMembrane] + 0.462465 prot_G00704 [chloroplast] -> Coenzyme A [chloroplast] + [GL0301] TG(18:1(9Z)/16:0/16:3(7Z,10Z,13Z)) [plastoglobuli]
   Genes: ATCol_0_3G34820

215. phytyl ester synthase, EC 2.3.1.-
   [FA0705] CoA 16:3(7Z,10Z,13Z) [(7Z,10Z,13Z)-Hexadecatrienoyl-CoA] [chloroplastMembrane] + [GL0201] DG(18:1(9Z)/16:1(7Z)), prokaryotic [chloroplastMembrane] + 0.459252 prot_G00151 [chloroplast] -> Coenzyme A [chloroplast] + [GL0301] TG(18:1(9Z)/16:1(7Z)/16:3(7Z,10Z,13Z)) [plastoglobuli]
   Genes: ATCol_0_1G48720

216. phytyl ester synthase, EC 2.3.1.-
   [FA0705] CoA 16:3(7Z,10Z,13Z) [(7Z,10Z,13Z)-Hexadecatrienoyl-CoA] [chloroplastMembrane] + [GL0201] DG(18:1(9Z)/16:1(7Z)), prokaryotic [chloroplastMembrane] + 0.462465 prot_G00704 [chloroplast] -> Coenzyme A [chloroplast] + [GL0301] TG(18:1(9Z)/16:1(7Z)/16:3(7Z,10Z,13Z)) [plastoglobuli]
   Genes: ATCol_0_3G34820

217. phytyl ester synthase, EC 2.3.1.-
   [FA0705] CoA 16:3(7Z,10Z,13Z) [(7Z,10Z,13Z)-Hexadecatrienoyl-CoA] [chloroplastMembrane] + [GL0201] DG(16:0/18:3(9Z,12Z,15Z)), eukaryotic [chloroplastMembrane] + 0.459252 prot_G00151 [chloroplast] -> Coenzyme A [chloroplast] + [GL0301] TG(16:0_16:3(7Z,10Z,13Z)_18:3(9Z,12Z,15Z)) [plastoglobuli]
   Genes: ATCol_0_1G48720

218. phytyl ester synthase, EC 2.3.1.-
   [FA0705] CoA 16:3(7Z,10Z,13Z) [(7Z,10Z,13Z)-Hexadecatrienoyl-CoA] [chloroplastMembrane] + [GL0201] DG(16:0/18:3(9Z,12Z,15Z)), eukaryotic [chloroplastMembrane] + 0.462465 prot_G00704 [chloroplast] -> Coenzyme A [chloroplast] + [GL0301] TG(16:0_16:3(7Z,10Z,13Z)_18:3(9Z,12Z,15Z)) [plastoglobuli]
   Genes: ATCol_0_3G34820

219. phytyl ester synthase, EC 2.3.1.-
   [FA0705] CoA 16:3(7Z,10Z,13Z) [(7Z,10Z,13Z)-Hexadecatrienoyl-CoA] [chloroplastMembrane] + [GL0201] DG(18:1(9Z)/16:2(7Z,10Z)), prokaryotic [chloroplastMembrane] + 0.459252 prot_G00151 [chloroplast] -> Coenzyme A [chloroplast] + [GL0301] TG(16:2(7Z,10Z)_16:3(7Z,10Z,13Z)_18:1(9Z)) [plastoglobuli]
   Genes: ATCol_0_1G48720

220. phytyl ester synthase, EC 2.3.1.-
   [FA0705] CoA 16:3(7Z,10Z,13Z) [(7Z,10Z,13Z)-Hexadecatrienoyl-CoA] [chloroplastMembrane] + [GL0201] DG(18:1(9Z)/16:2(7Z,10Z)), prokaryotic [chloroplastMembrane] + 0.462465 prot_G00704 [chloroplast] -> Coenzyme A [chloroplast] + [GL0301] TG(16:2(7Z,10Z)_16:3(7Z,10Z,13Z)_18:1(9Z)) [plastoglobuli]
   Genes: ATCol_0_3G34820

221. phytyl ester synthase, EC 2.3.1.-
   [FA0705] CoA 16:3(7Z,10Z,13Z) [(7Z,10Z,13Z)-Hexadecatrienoyl-CoA] [chloroplastMembrane] + [GL0201] DG(18:2(9Z,12Z)/16:1(7Z)), prokaryotic [chloroplastMembrane] + 0.459252 prot_G00151 [chloroplast] -> Coenzyme A [chloroplast] + [GL0301] TG(16:1(7Z)_16:3(7Z,10Z,13Z)_18:2(9Z,12Z)) [plastoglobuli]
   Genes: ATCol_0_1G48720

222. phytyl ester synthase, EC 2.3.1.-
   [FA0705] CoA 16:3(7Z,10Z,13Z) [(7Z,10Z,13Z)-Hexadecatrienoyl-CoA] [chloroplastMembrane] + [GL0201] DG(18:2(9Z,12Z)/16:1(7Z)), prokaryotic [chloroplastMembrane] + 0.462465 prot_G00704 [chloroplast] -> Coenzyme A [chloroplast] + [GL0301] TG(16:1(7Z)_16:3(7Z,10Z,13Z)_18:2(9Z,12Z)) [plastoglobuli]
   Genes: ATCol_0_3G34820

223. phytyl ester synthase, EC 2.3.1.-
   [FA0705] CoA 16:3(7Z,10Z,13Z) [(7Z,10Z,13Z)-Hexadecatrienoyl-CoA] [chloroplastMembrane] + [GL0201] DG(18:2(9Z,12Z)/16:2(7Z,10Z)), prokaryotic [chloroplastMembrane] + 0.459252 prot_G00151 [chloroplast] -> Coenzyme A [chloroplast] + [GL0301] TG(16:2(7Z,10Z)_16:3(7Z,10Z,13Z)_18:2(9Z,12Z)) [plastoglobuli]
   Genes: ATCol_0_1G48720

224. phytyl ester synthase, EC 2.3.1.-
   [FA0705] CoA 16:3(7Z,10Z,13Z) [(7Z,10Z,13Z)-Hexadecatrienoyl-CoA] [chloroplastMembrane] + [GL0201] DG(18:2(9Z,12Z)/16:2(7Z,10Z)), prokaryotic [chloroplastMembrane] + 0.462465 prot_G00704 [chloroplast] -> Coenzyme A [chloroplast] + [GL0301] TG(16:2(7Z,10Z)_16:3(7Z,10Z,13Z)_18:2(9Z,12Z)) [plastoglobuli]
   Genes: ATCol_0_3G34820

225. phytyl ester synthase, EC 2.3.1.-
   [FA0706] 16:0-acp [Hexadecanoyl-[acyl-carrier-protein]] [chloroplast] + [GL0201] DG(16:2(7Z,10Z)/16:3(7Z,10Z,13Z)) [chloroplastMembrane] + 0.459252 prot_G00151 [chloroplast] -> holo-[acyl-carrier-protein] [chloroplast] + [GL0301] TG(16:2(7Z,10Z)/16:3(7Z,10Z,13Z)/16:0) [plastoglobuli]
   Genes: ATCol_0_1G48720

226. phytyl ester synthase, EC 2.3.1.-
   [FA0706] 16:0-acp [Hexadecanoyl-[acyl-carrier-protein]] [chloroplast] + [GL0201] DG(16:2(7Z,10Z)/16:3(7Z,10Z,13Z)) [chloroplastMembrane] + 0.462465 prot_G00704 [chloroplast] -> holo-[acyl-carrier-protein] [chloroplast] + [GL0301] TG(16:2(7Z,10Z)/16:3(7Z,10Z,13Z)/16:0) [plastoglobuli]
   Genes: ATCol_0_3G34820

227. phytyl ester synthase, EC 2.3.1.-
   [FA0705] CoA 16:3(7Z,10Z,13Z) [(7Z,10Z,13Z)-Hexadecatrienoyl-CoA] [chloroplastMembrane] + [GL0201] DG(18:2(9Z,12Z)/16:3(7Z,10Z,13Z)), prokaryotic [chloroplastMembrane] + 0.459252 prot_G00151 [chloroplast] -> Coenzyme A [chloroplast] + [GL0301] TG(18:2(9Z,12Z)/16:3(7Z,10Z,13Z)/16:3(7Z,10Z,13Z)) [plastoglobuli]
   Genes: ATCol_0_1G48720

228. phytyl ester synthase, EC 2.3.1.-
   [FA0705] CoA 16:3(7Z,10Z,13Z) [(7Z,10Z,13Z)-Hexadecatrienoyl-CoA] [chloroplastMembrane] + [GL0201] DG(18:2(9Z,12Z)/16:3(7Z,10Z,13Z)), prokaryotic [chloroplastMembrane] + 0.462465 prot_G00704 [chloroplast] -> Coenzyme A [chloroplast] + [GL0301] TG(18:2(9Z,12Z)/16:3(7Z,10Z,13Z)/16:3(7Z,10Z,13Z)) [plastoglobuli]
   Genes: ATCol_0_3G34820

229. phytyl ester synthase, EC 2.3.1.-
   [FA0705] CoA 16:3(7Z,10Z,13Z) [(7Z,10Z,13Z)-Hexadecatrienoyl-CoA] [chloroplastMembrane] + [GL0201] DG(18:3(9Z,12Z,15Z)/16:2(7Z,10Z)), prokaryotic [chloroplastMembrane] + 0.459252 prot_G00151 [chloroplast] -> Coenzyme A [chloroplast] + [GL0301] TG(16:2(7Z,10Z)_16:3(7Z,10Z,13Z)_18:3(9Z,12Z,15Z)) [plastoglobuli]
   Genes: ATCol_0_1G48720

230. phytyl ester synthase, EC 2.3.1.-
   [FA0705] CoA 16:3(7Z,10Z,13Z) [(7Z,10Z,13Z)-Hexadecatrienoyl-CoA] [chloroplastMembrane] + [GL0201] DG(18:3(9Z,12Z,15Z)/16:2(7Z,10Z)), prokaryotic [chloroplastMembrane] + 0.462465 prot_G00704 [chloroplast] -> Coenzyme A [chloroplast] + [GL0301] TG(16:2(7Z,10Z)_16:3(7Z,10Z,13Z)_18:3(9Z,12Z,15Z)) [plastoglobuli]
   Genes: ATCol_0_3G34820

231. phytyl ester synthase, EC 2.3.1.-
   [FA0705] CoA 16:3(7Z,10Z,13Z) [(7Z,10Z,13Z)-Hexadecatrienoyl-CoA] [chloroplastMembrane] + [GL0201] DG(18:3(9Z,12Z,15Z)/16:3(7Z,10Z,13Z)), prokaryotic [chloroplastMembrane] + 0.459252 prot_G00151 [chloroplast] -> Coenzyme A [chloroplast] + [GL0301] TG(18:3(9Z,12Z,15Z)/16:3(7Z,10Z,13Z)/16:3(7Z,10Z,13Z)) [plastoglobuli]
   Genes: ATCol_0_1G48720

232. phytyl ester synthase, EC 2.3.1.-
   [FA0705] CoA 16:3(7Z,10Z,13Z) [(7Z,10Z,13Z)-Hexadecatrienoyl-CoA] [chloroplastMembrane] + [GL0201] DG(18:3(9Z,12Z,15Z)/16:3(7Z,10Z,13Z)), prokaryotic [chloroplastMembrane] + 0.462465 prot_G00704 [chloroplast] -> Coenzyme A [chloroplast] + [GL0301] TG(18:3(9Z,12Z,15Z)/16:3(7Z,10Z,13Z)/16:3(7Z,10Z,13Z)) [plastoglobuli]
   Genes: ATCol_0_3G34820

233. phytyl ester synthase, EC 2.3.1.-
   [FA0705] CoA 16:3(7Z,10Z,13Z) [(7Z,10Z,13Z)-Hexadecatrienoyl-CoA] [chloroplastMembrane] + [GL0201] DG(18:1(9Z)_18:2(9Z,12Z)) [chloroplastMembrane] + 0.459252 prot_G00151 [chloroplast] -> Coenzyme A [chloroplast] + [GL0301] TG(16:3(7Z,10Z,13Z)_18:1(9Z)_18:2(9Z,12Z)) [plastoglobuli]
   Genes: ATCol_0_1G48720

234. phytyl ester synthase, EC 2.3.1.-
   [FA0705] CoA 16:3(7Z,10Z,13Z) [(7Z,10Z,13Z)-Hexadecatrienoyl-CoA] [chloroplastMembrane] + [GL0201] DG(18:1(9Z)_18:2(9Z,12Z)) [chloroplastMembrane] + 0.462465 prot_G00704 [chloroplast] -> Coenzyme A [chloroplast] + [GL0301] TG(16:3(7Z,10Z,13Z)_18:1(9Z)_18:2(9Z,12Z)) [plastoglobuli]
   Genes: ATCol_0_3G34820

235. phytyl ester synthase, EC 2.3.1.-
   [FA0705] CoA 16:3(7Z,10Z,13Z) [(7Z,10Z,13Z)-Hexadecatrienoyl-CoA] [chloroplastMembrane] + [GL0201] DG(18:2(9Z,12Z)/18:2(9Z,12Z)) [chloroplastMembrane] + 0.459252 prot_G00151 [chloroplast] -> Coenzyme A [chloroplast] + [GL0301] TG(16:3(7Z,10Z,13Z)_18:2(9Z,12Z)_18:2(9Z,12Z)) [plastoglobuli]
   Genes: ATCol_0_1G48720

236. phytyl ester synthase, EC 2.3.1.-
   [FA0705] CoA 16:3(7Z,10Z,13Z) [(7Z,10Z,13Z)-Hexadecatrienoyl-CoA] [chloroplastMembrane] + [GL0201] DG(18:2(9Z,12Z)/18:2(9Z,12Z)) [chloroplastMembrane] + 0.462465 prot_G00704 [chloroplast] -> Coenzyme A [chloroplast] + [GL0301] TG(16:3(7Z,10Z,13Z)_18:2(9Z,12Z)_18:2(9Z,12Z)) [plastoglobuli]
   Genes: ATCol_0_3G34820

237. phytyl ester synthase, EC 2.3.1.-
   [FA0705] CoA 16:3(7Z,10Z,13Z) [(7Z,10Z,13Z)-Hexadecatrienoyl-CoA] [chloroplastMembrane] + [GL0201] DG(18:2(9Z,12Z)_18:3(9Z,12Z,15Z)) [chloroplastMembrane] + 0.459252 prot_G00151 [chloroplast] -> Coenzyme A [chloroplast] + [GL0301] TG(16:3(7Z,10Z,13Z)_18:2(9Z,12Z)_18:3(9Z,12Z,15Z)) [plastoglobuli]
   Genes: ATCol_0_1G48720

238. phytyl ester synthase, EC 2.3.1.-
   [FA0705] CoA 16:3(7Z,10Z,13Z) [(7Z,10Z,13Z)-Hexadecatrienoyl-CoA] [chloroplastMembrane] + [GL0201] DG(18:2(9Z,12Z)_18:3(9Z,12Z,15Z)) [chloroplastMembrane] + 0.462465 prot_G00704 [chloroplast] -> Coenzyme A [chloroplast] + [GL0301] TG(16:3(7Z,10Z,13Z)_18:2(9Z,12Z)_18:3(9Z,12Z,15Z)) [plastoglobuli]
   Genes: ATCol_0_3G34820

239. phytyl ester synthase, EC 2.3.1.-
   [FA0705] CoA 16:3(7Z,10Z,13Z) [(7Z,10Z,13Z)-Hexadecatrienoyl-CoA] [chloroplastMembrane] + [GL0201] DG(18:3(9Z,12Z,15Z)/18:3(9Z,12Z,15Z)) [chloroplastMembrane] + 0.459252 prot_G00151 [chloroplast] -> Coenzyme A [chloroplast] + [GL0301] TG(16:3(7Z,10Z,13Z)_18:3(9Z,12Z,15Z)_18:3(9Z,12Z,15Z)) [plastoglobuli]
   Genes: ATCol_0_1G48720

240. phytyl ester synthase, EC 2.3.1.-
   [FA0705] CoA 16:3(7Z,10Z,13Z) [(7Z,10Z,13Z)-Hexadecatrienoyl-CoA] [chloroplastMembrane] + [GL0201] DG(18:3(9Z,12Z,15Z)/18:3(9Z,12Z,15Z)) [chloroplastMembrane] + 0.462465 prot_G00704 [chloroplast] -> Coenzyme A [chloroplast] + [GL0301] TG(16:3(7Z,10Z,13Z)_18:3(9Z,12Z,15Z)_18:3(9Z,12Z,15Z)) [plastoglobuli]
   Genes: ATCol_0_3G34820

241. phytyl ester synthase, EC 2.3.1.-
   [FA0706] 18:0-acp [Stearoyl-(acyl-carrier-protein)] [chloroplast] + [GL0201] DG(16:1(7Z)_16:0) [chloroplastMembrane] + 0.459252 prot_G00151 [chloroplast] -> holo-[acyl-carrier-protein] [chloroplast] + [GL0301] TG(16:1(7Z)/16:0/18:0) [plastoglobuli]
   Genes: ATCol_0_1G48720

242. phytyl ester synthase, EC 2.3.1.-
   [FA0706] 18:0-acp [Stearoyl-(acyl-carrier-protein)] [chloroplast] + [GL0201] DG(16:1(7Z)_16:0) [chloroplastMembrane] + 0.462465 prot_G00704 [chloroplast] -> holo-[acyl-carrier-protein] [chloroplast] + [GL0301] TG(16:1(7Z)/16:0/18:0) [plastoglobuli]
   Genes: ATCol_0_3G34820

243. phytyl ester synthase, EC 2.3.1.-
   [FA0706] 18:0-acp [Stearoyl-(acyl-carrier-protein)] [chloroplast] + [GL0201] DG(16:1(7Z)/16:1(7Z)) [chloroplastMembrane] + 0.459252 prot_G00151 [chloroplast] -> holo-[acyl-carrier-protein] [chloroplast] + [GL0301] TG(16:1(7Z)/16:1(7Z)/18:0) [plastoglobuli]
   Genes: ATCol_0_1G48720

244. phytyl ester synthase, EC 2.3.1.-
   [FA0706] 18:0-acp [Stearoyl-(acyl-carrier-protein)] [chloroplast] + [GL0201] DG(16:1(7Z)/16:1(7Z)) [chloroplastMembrane] + 0.462465 prot_G00704 [chloroplast] -> holo-[acyl-carrier-protein] [chloroplast] + [GL0301] TG(16:1(7Z)/16:1(7Z)/18:0) [plastoglobuli]
   Genes: ATCol_0_3G34820

245. phytyl ester synthase, EC 2.3.1.-
   [FA0706] 16:0-acp [Hexadecanoyl-[acyl-carrier-protein]] [chloroplast] + [GL0201] DG(18:1(9Z)/16:0), prokaryotic [chloroplastMembrane] + 0.459252 prot_G00151 [chloroplast] -> holo-[acyl-carrier-protein] [chloroplast] + [GL0301] TG(16:0_16:0_18:1(9Z)) [plastoglobuli]
   Genes: ATCol_0_1G48720

246. phytyl ester synthase, EC 2.3.1.-
   [FA0706] 16:0-acp [Hexadecanoyl-[acyl-carrier-protein]] [chloroplast] + [GL0201] DG(18:1(9Z)/16:0), prokaryotic [chloroplastMembrane] + 0.462465 prot_G00704 [chloroplast] -> holo-[acyl-carrier-protein] [chloroplast] + [GL0301] TG(16:0_16:0_18:1(9Z)) [plastoglobuli]
   Genes: ATCol_0_3G34820

247. phytyl ester synthase, EC 2.3.1.-
   [FA0706] 18:0-acp [Stearoyl-(acyl-carrier-protein)] [chloroplast] + [GL0201] DG(16:1(7Z)_16:2(7Z,10Z)) [chloroplastMembrane] + 0.459252 prot_G00151 [chloroplast] -> holo-[acyl-carrier-protein] [chloroplast] + [GL0301] TG(16:1(7Z)/16:2(7Z,10Z)/18:0) [plastoglobuli]
   Genes: ATCol_0_1G48720

248. phytyl ester synthase, EC 2.3.1.-
   [FA0706] 18:0-acp [Stearoyl-(acyl-carrier-protein)] [chloroplast] + [GL0201] DG(16:1(7Z)_16:2(7Z,10Z)) [chloroplastMembrane] + 0.462465 prot_G00704 [chloroplast] -> holo-[acyl-carrier-protein] [chloroplast] + [GL0301] TG(16:1(7Z)/16:2(7Z,10Z)/18:0) [plastoglobuli]
   Genes: ATCol_0_3G34820

249. phytyl ester synthase, EC 2.3.1.-
   [FA0706] 18:0-acp [Stearoyl-(acyl-carrier-protein)] [chloroplast] + [GL0201] DG(16:2(7Z,10Z)/16:2(7Z,10Z)) [chloroplastMembrane] + 0.459252 prot_G00151 [chloroplast] -> holo-[acyl-carrier-protein] [chloroplast] + [GL0301] TG(16:2(7Z,10Z)/16:2(7Z,10Z)/18:0) [plastoglobuli]
   Genes: ATCol_0_1G48720

250. phytyl ester synthase, EC 2.3.1.-
   [FA0706] 18:0-acp [Stearoyl-(acyl-carrier-protein)] [chloroplast] + [GL0201] DG(16:2(7Z,10Z)/16:2(7Z,10Z)) [chloroplastMembrane] + 0.462465 prot_G00704 [chloroplast] -> holo-[acyl-carrier-protein] [chloroplast] + [GL0301] TG(16:2(7Z,10Z)/16:2(7Z,10Z)/18:0) [plastoglobuli]
   Genes: ATCol_0_3G34820

251. phytyl ester synthase, EC 2.3.1.-
   [FA0706] 18:0-acp [Stearoyl-(acyl-carrier-protein)] [chloroplast] + [GL0201] DG(16:2(7Z,10Z)/16:3(7Z,10Z,13Z)) [chloroplastMembrane] + 0.459252 prot_G00151 [chloroplast] -> holo-[acyl-carrier-protein] [chloroplast] + [GL0301] TG(16:2(7Z,10Z)/16:3(7Z,10Z,13Z)/18:0) [plastoglobuli]
   Genes: ATCol_0_1G48720

252. phytyl ester synthase, EC 2.3.1.-
   [FA0706] 18:0-acp [Stearoyl-(acyl-carrier-protein)] [chloroplast] + [GL0201] DG(16:2(7Z,10Z)/16:3(7Z,10Z,13Z)) [chloroplastMembrane] + 0.462465 prot_G00704 [chloroplast] -> holo-[acyl-carrier-protein] [chloroplast] + [GL0301] TG(16:2(7Z,10Z)/16:3(7Z,10Z,13Z)/18:0) [plastoglobuli]
   Genes: ATCol_0_3G34820

253. phytyl ester synthase, EC 2.3.1.-
   [FA0706] 18:0-acp [Stearoyl-(acyl-carrier-protein)] [chloroplast] + [GL0201] DG(18:1(9Z)/16:0), prokaryotic [chloroplastMembrane] + 0.459252 prot_G00151 [chloroplast] -> holo-[acyl-carrier-protein] [chloroplast] + [GL0301] TG(18:1(9Z)/16:0/18:0) [plastoglobuli]
   Genes: ATCol_0_1G48720

254. phytyl ester synthase, EC 2.3.1.-
   [FA0706] 18:0-acp [Stearoyl-(acyl-carrier-protein)] [chloroplast] + [GL0201] DG(18:1(9Z)/16:0), prokaryotic [chloroplastMembrane] + 0.462465 prot_G00704 [chloroplast] -> holo-[acyl-carrier-protein] [chloroplast] + [GL0301] TG(18:1(9Z)/16:0/18:0) [plastoglobuli]
   Genes: ATCol_0_3G34820

255. phytyl ester synthase, EC 2.3.1.-
   [FA0706] 18:0-acp [Stearoyl-(acyl-carrier-protein)] [chloroplast] + [GL0201] DG(18:1(9Z)/16:1(7Z)), prokaryotic [chloroplastMembrane] + 0.459252 prot_G00151 [chloroplast] -> holo-[acyl-carrier-protein] [chloroplast] + [GL0301] TG(18:1(9Z)/16:1(7Z)/18:0) [plastoglobuli]
   Genes: ATCol_0_1G48720

256. phytyl ester synthase, EC 2.3.1.-
   [FA0706] 18:0-acp [Stearoyl-(acyl-carrier-protein)] [chloroplast] + [GL0201] DG(18:1(9Z)/16:1(7Z)), prokaryotic [chloroplastMembrane] + 0.462465 prot_G00704 [chloroplast] -> holo-[acyl-carrier-protein] [chloroplast] + [GL0301] TG(18:1(9Z)/16:1(7Z)/18:0) [plastoglobuli]
   Genes: ATCol_0_3G34820

257. phytyl ester synthase, EC 2.3.1.-
   [FA0706] 18:0-acp [Stearoyl-(acyl-carrier-protein)] [chloroplast] + [GL0201] DG(16:0/18:3(9Z,12Z,15Z)), eukaryotic [chloroplastMembrane] + 0.459252 prot_G00151 [chloroplast] -> holo-[acyl-carrier-protein] [chloroplast] + [GL0301] TG(16:0/18:3(9Z,12Z,15Z)/18:0) [plastoglobuli]
   Genes: ATCol_0_1G48720

258. phytyl ester synthase, EC 2.3.1.-
   [FA0706] 18:0-acp [Stearoyl-(acyl-carrier-protein)] [chloroplast] + [GL0201] DG(16:0/18:3(9Z,12Z,15Z)), eukaryotic [chloroplastMembrane] + 0.462465 prot_G00704 [chloroplast] -> holo-[acyl-carrier-protein] [chloroplast] + [GL0301] TG(16:0/18:3(9Z,12Z,15Z)/18:0) [plastoglobuli]
   Genes: ATCol_0_3G34820

259. phytyl ester synthase, EC 2.3.1.-
   [FA0706] 18:0-acp [Stearoyl-(acyl-carrier-protein)] [chloroplast] + [GL0201] DG(18:1(9Z)/16:2(7Z,10Z)), prokaryotic [chloroplastMembrane] + 0.459252 prot_G00151 [chloroplast] -> holo-[acyl-carrier-protein] [chloroplast] + [GL0301] TG(18:1(9Z)/16:2(7Z,10Z)/18:0) [plastoglobuli]
   Genes: ATCol_0_1G48720

260. phytyl ester synthase, EC 2.3.1.-
   [FA0706] 18:0-acp [Stearoyl-(acyl-carrier-protein)] [chloroplast] + [GL0201] DG(18:1(9Z)/16:2(7Z,10Z)), prokaryotic [chloroplastMembrane] + 0.462465 prot_G00704 [chloroplast] -> holo-[acyl-carrier-protein] [chloroplast] + [GL0301] TG(18:1(9Z)/16:2(7Z,10Z)/18:0) [plastoglobuli]
   Genes: ATCol_0_3G34820

261. phytyl ester synthase, EC 2.3.1.-
   [FA0706] 18:0-acp [Stearoyl-(acyl-carrier-protein)] [chloroplast] + [GL0201] DG(18:2(9Z,12Z)/16:1(7Z)), prokaryotic [chloroplastMembrane] + 0.459252 prot_G00151 [chloroplast] -> holo-[acyl-carrier-protein] [chloroplast] + [GL0301] TG(18:2(9Z,12Z)/16:1(7Z)/18:0) [plastoglobuli]
   Genes: ATCol_0_1G48720

262. phytyl ester synthase, EC 2.3.1.-
   [FA0706] 18:0-acp [Stearoyl-(acyl-carrier-protein)] [chloroplast] + [GL0201] DG(18:2(9Z,12Z)/16:1(7Z)), prokaryotic [chloroplastMembrane] + 0.462465 prot_G00704 [chloroplast] -> holo-[acyl-carrier-protein] [chloroplast] + [GL0301] TG(18:2(9Z,12Z)/16:1(7Z)/18:0) [plastoglobuli]
   Genes: ATCol_0_3G34820

263. phytyl ester synthase, EC 2.3.1.-
   [FA0706] 18:0-acp [Stearoyl-(acyl-carrier-protein)] [chloroplast] + [GL0201] DG(18:2(9Z,12Z)/16:2(7Z,10Z)), prokaryotic [chloroplastMembrane] + 0.459252 prot_G00151 [chloroplast] -> holo-[acyl-carrier-protein] [chloroplast] + [GL0301] TG(18:2(9Z,12Z)/16:2(7Z,10Z)/18:0) [plastoglobuli]
   Genes: ATCol_0_1G48720

264. phytyl ester synthase, EC 2.3.1.-
   [FA0706] 18:0-acp [Stearoyl-(acyl-carrier-protein)] [chloroplast] + [GL0201] DG(18:2(9Z,12Z)/16:2(7Z,10Z)), prokaryotic [chloroplastMembrane] + 0.462465 prot_G00704 [chloroplast] -> holo-[acyl-carrier-protein] [chloroplast] + [GL0301] TG(18:2(9Z,12Z)/16:2(7Z,10Z)/18:0) [plastoglobuli]
   Genes: ATCol_0_3G34820

265. phytyl ester synthase, EC 2.3.1.-
   [FA0706] 18:0-acp [Stearoyl-(acyl-carrier-protein)] [chloroplast] + [GL0201] DG(18:2(9Z,12Z)/16:3(7Z,10Z,13Z)), prokaryotic [chloroplastMembrane] + 0.459252 prot_G00151 [chloroplast] -> holo-[acyl-carrier-protein] [chloroplast] + [GL0301] TG(18:2(9Z,12Z)/16:3(7Z,10Z,13Z)/18:0) [plastoglobuli]
   Genes: ATCol_0_1G48720

266. phytyl ester synthase, EC 2.3.1.-
   [FA0706] 18:0-acp [Stearoyl-(acyl-carrier-protein)] [chloroplast] + [GL0201] DG(18:2(9Z,12Z)/16:3(7Z,10Z,13Z)), prokaryotic [chloroplastMembrane] + 0.462465 prot_G00704 [chloroplast] -> holo-[acyl-carrier-protein] [chloroplast] + [GL0301] TG(18:2(9Z,12Z)/16:3(7Z,10Z,13Z)/18:0) [plastoglobuli]
   Genes: ATCol_0_3G34820

267. phytyl ester synthase, EC 2.3.1.-
   [FA0706] 16:0-acp [Hexadecanoyl-[acyl-carrier-protein]] [chloroplast] + [GL0201] DG(18:1(9Z)/16:1(7Z)), prokaryotic [chloroplastMembrane] + 0.459252 prot_G00151 [chloroplast] -> holo-[acyl-carrier-protein] [chloroplast] + [GL0301] TG(16:0_16:1(7Z)_18:1(9Z)) [plastoglobuli]
   Genes: ATCol_0_1G48720

268. phytyl ester synthase, EC 2.3.1.-
   [FA0706] 16:0-acp [Hexadecanoyl-[acyl-carrier-protein]] [chloroplast] + [GL0201] DG(18:1(9Z)/16:1(7Z)), prokaryotic [chloroplastMembrane] + 0.462465 prot_G00704 [chloroplast] -> holo-[acyl-carrier-protein] [chloroplast] + [GL0301] TG(16:0_16:1(7Z)_18:1(9Z)) [plastoglobuli]
   Genes: ATCol_0_3G34820

269. phytyl ester synthase, EC 2.3.1.-
   [FA0706] 18:0-acp [Stearoyl-(acyl-carrier-protein)] [chloroplast] + [GL0201] DG(18:3(9Z,12Z,15Z)/16:2(7Z,10Z)), prokaryotic [chloroplastMembrane] + 0.459252 prot_G00151 [chloroplast] -> holo-[acyl-carrier-protein] [chloroplast] + [GL0301] TG(18:3(9Z,12Z,15Z)/16:2(7Z,10Z)/18:0) [plastoglobuli]
   Genes: ATCol_0_1G48720

270. phytyl ester synthase, EC 2.3.1.-
   [FA0706] 18:0-acp [Stearoyl-(acyl-carrier-protein)] [chloroplast] + [GL0201] DG(18:3(9Z,12Z,15Z)/16:2(7Z,10Z)), prokaryotic [chloroplastMembrane] + 0.462465 prot_G00704 [chloroplast] -> holo-[acyl-carrier-protein] [chloroplast] + [GL0301] TG(18:3(9Z,12Z,15Z)/16:2(7Z,10Z)/18:0) [plastoglobuli]
   Genes: ATCol_0_3G34820

271. phytyl ester synthase, EC 2.3.1.-
   [FA0706] 18:0-acp [Stearoyl-(acyl-carrier-protein)] [chloroplast] + [GL0201] DG(18:3(9Z,12Z,15Z)/16:3(7Z,10Z,13Z)), prokaryotic [chloroplastMembrane] + 0.459252 prot_G00151 [chloroplast] -> holo-[acyl-carrier-protein] [chloroplast] + [GL0301] TG(18:3(9Z,12Z,15Z)/16:3(7Z,10Z,13Z)/18:0) [plastoglobuli]
   Genes: ATCol_0_1G48720

272. phytyl ester synthase, EC 2.3.1.-
   [FA0706] 18:0-acp [Stearoyl-(acyl-carrier-protein)] [chloroplast] + [GL0201] DG(18:3(9Z,12Z,15Z)/16:3(7Z,10Z,13Z)), prokaryotic [chloroplastMembrane] + 0.462465 prot_G00704 [chloroplast] -> holo-[acyl-carrier-protein] [chloroplast] + [GL0301] TG(18:3(9Z,12Z,15Z)/16:3(7Z,10Z,13Z)/18:0) [plastoglobuli]
   Genes: ATCol_0_3G34820

273. phytyl ester synthase, EC 2.3.1.-
   [FA0706] 18:0-acp [Stearoyl-(acyl-carrier-protein)] [chloroplast] + [GL0201] DG(18:1(9Z)_18:2(9Z,12Z)) [chloroplastMembrane] + 0.459252 prot_G00151 [chloroplast] -> holo-[acyl-carrier-protein] [chloroplast] + [GL0301] TG(18:1(9Z)/18:2(9Z,12Z)/18:0) [plastoglobuli]
   Genes: ATCol_0_1G48720

274. phytyl ester synthase, EC 2.3.1.-
   [FA0706] 18:0-acp [Stearoyl-(acyl-carrier-protein)] [chloroplast] + [GL0201] DG(18:1(9Z)_18:2(9Z,12Z)) [chloroplastMembrane] + 0.462465 prot_G00704 [chloroplast] -> holo-[acyl-carrier-protein] [chloroplast] + [GL0301] TG(18:1(9Z)/18:2(9Z,12Z)/18:0) [plastoglobuli]
   Genes: ATCol_0_3G34820

275. phytyl ester synthase, EC 2.3.1.-
   [FA0706] 18:0-acp [Stearoyl-(acyl-carrier-protein)] [chloroplast] + [GL0201] DG(18:2(9Z,12Z)/18:2(9Z,12Z)) [chloroplastMembrane] + 0.459252 prot_G00151 [chloroplast] -> holo-[acyl-carrier-protein] [chloroplast] + [GL0301] TG(18:2(9Z,12Z)/18:2(9Z,12Z)/18:0) [plastoglobuli]
   Genes: ATCol_0_1G48720

276. phytyl ester synthase, EC 2.3.1.-
   [FA0706] 18:0-acp [Stearoyl-(acyl-carrier-protein)] [chloroplast] + [GL0201] DG(18:2(9Z,12Z)/18:2(9Z,12Z)) [chloroplastMembrane] + 0.462465 prot_G00704 [chloroplast] -> holo-[acyl-carrier-protein] [chloroplast] + [GL0301] TG(18:2(9Z,12Z)/18:2(9Z,12Z)/18:0) [plastoglobuli]
   Genes: ATCol_0_3G34820

277. phytyl ester synthase, EC 2.3.1.-
   [FA0706] 18:0-acp [Stearoyl-(acyl-carrier-protein)] [chloroplast] + [GL0201] DG(18:2(9Z,12Z)_18:3(9Z,12Z,15Z)) [chloroplastMembrane] + 0.459252 prot_G00151 [chloroplast] -> holo-[acyl-carrier-protein] [chloroplast] + [GL0301] TG(18:2(9Z,12Z)/18:3(9Z,12Z,15Z)/18:0) [plastoglobuli]
   Genes: ATCol_0_1G48720

278. phytyl ester synthase, EC 2.3.1.-
   [FA0706] 18:0-acp [Stearoyl-(acyl-carrier-protein)] [chloroplast] + [GL0201] DG(18:2(9Z,12Z)_18:3(9Z,12Z,15Z)) [chloroplastMembrane] + 0.462465 prot_G00704 [chloroplast] -> holo-[acyl-carrier-protein] [chloroplast] + [GL0301] TG(18:2(9Z,12Z)/18:3(9Z,12Z,15Z)/18:0) [plastoglobuli]
   Genes: ATCol_0_3G34820

279. phytyl ester synthase, EC 2.3.1.-
   [FA0706] 18:0-acp [Stearoyl-(acyl-carrier-protein)] [chloroplast] + [GL0201] DG(18:3(9Z,12Z,15Z)/18:3(9Z,12Z,15Z)) [chloroplastMembrane] + 0.459252 prot_G00151 [chloroplast] -> holo-[acyl-carrier-protein] [chloroplast] + [GL0301] TG(18:3(9Z,12Z,15Z)/18:3(9Z,12Z,15Z)/18:0) [plastoglobuli]
   Genes: ATCol_0_1G48720

280. phytyl ester synthase, EC 2.3.1.-
   [FA0706] 18:0-acp [Stearoyl-(acyl-carrier-protein)] [chloroplast] + [GL0201] DG(18:3(9Z,12Z,15Z)/18:3(9Z,12Z,15Z)) [chloroplastMembrane] + 0.462465 prot_G00704 [chloroplast] -> holo-[acyl-carrier-protein] [chloroplast] + [GL0301] TG(18:3(9Z,12Z,15Z)/18:3(9Z,12Z,15Z)/18:0) [plastoglobuli]
   Genes: ATCol_0_3G34820

281. phytyl ester synthase, EC 2.3.1.-
   [FA0706] 18:1(9Z)-acp [Oleoyl-(acyl-carrier-protein)] [chloroplast] + [GL0201] DG(16:1(7Z)_16:0) [chloroplastMembrane] + 0.459252 prot_G00151 [chloroplast] -> holo-[acyl-carrier-protein] [chloroplast] + [GL0301] TG(16:0_16:1(7Z)_18:1(9Z)) [plastoglobuli]
   Genes: ATCol_0_1G48720

282. phytyl ester synthase, EC 2.3.1.-
   [FA0706] 18:1(9Z)-acp [Oleoyl-(acyl-carrier-protein)] [chloroplast] + [GL0201] DG(16:1(7Z)_16:0) [chloroplastMembrane] + 0.462465 prot_G00704 [chloroplast] -> holo-[acyl-carrier-protein] [chloroplast] + [GL0301] TG(16:0_16:1(7Z)_18:1(9Z)) [plastoglobuli]
   Genes: ATCol_0_3G34820

283. phytyl ester synthase, EC 2.3.1.-
   [FA0706] 18:1(9Z)-acp [Oleoyl-(acyl-carrier-protein)] [chloroplast] + [GL0201] DG(16:1(7Z)/16:1(7Z)) [chloroplastMembrane] + 0.459252 prot_G00151 [chloroplast] -> holo-[acyl-carrier-protein] [chloroplast] + [GL0301] TG(16:1(7Z)_16:1(7Z)_18:1(9Z)) [plastoglobuli]
   Genes: ATCol_0_1G48720

284. phytyl ester synthase, EC 2.3.1.-
   [FA0706] 18:1(9Z)-acp [Oleoyl-(acyl-carrier-protein)] [chloroplast] + [GL0201] DG(16:1(7Z)/16:1(7Z)) [chloroplastMembrane] + 0.462465 prot_G00704 [chloroplast] -> holo-[acyl-carrier-protein] [chloroplast] + [GL0301] TG(16:1(7Z)_16:1(7Z)_18:1(9Z)) [plastoglobuli]
   Genes: ATCol_0_3G34820

285. phytyl ester synthase, EC 2.3.1.-
   [FA0706] 18:1(9Z)-acp [Oleoyl-(acyl-carrier-protein)] [chloroplast] + [GL0201] DG(16:1(7Z)_16:2(7Z,10Z)) [chloroplastMembrane] + 0.459252 prot_G00151 [chloroplast] -> holo-[acyl-carrier-protein] [chloroplast] + [GL0301] TG(16:1(7Z)_16:2(7Z,10Z)_18:1(9Z)) [plastoglobuli]
   Genes: ATCol_0_1G48720

286. phytyl ester synthase, EC 2.3.1.-
   [FA0706] 18:1(9Z)-acp [Oleoyl-(acyl-carrier-protein)] [chloroplast] + [GL0201] DG(16:1(7Z)_16:2(7Z,10Z)) [chloroplastMembrane] + 0.462465 prot_G00704 [chloroplast] -> holo-[acyl-carrier-protein] [chloroplast] + [GL0301] TG(16:1(7Z)_16:2(7Z,10Z)_18:1(9Z)) [plastoglobuli]
   Genes: ATCol_0_3G34820

287. phytyl ester synthase, EC 2.3.1.-
   [FA0706] 16:0-acp [Hexadecanoyl-[acyl-carrier-protein]] [chloroplast] + [GL0201] DG(16:0/18:3(9Z,12Z,15Z)), eukaryotic [chloroplastMembrane] + 0.459252 prot_G00151 [chloroplast] -> holo-[acyl-carrier-protein] [chloroplast] + [GL0301] TG(16:0_16:0_18:3(9Z,12Z,15Z)) [plastoglobuli]
   Genes: ATCol_0_1G48720

288. phytyl ester synthase, EC 2.3.1.-
   [FA0706] 16:0-acp [Hexadecanoyl-[acyl-carrier-protein]] [chloroplast] + [GL0201] DG(16:0/18:3(9Z,12Z,15Z)), eukaryotic [chloroplastMembrane] + 0.462465 prot_G00704 [chloroplast] -> holo-[acyl-carrier-protein] [chloroplast] + [GL0301] TG(16:0_16:0_18:3(9Z,12Z,15Z)) [plastoglobuli]
   Genes: ATCol_0_3G34820

289. galactolipid galactosyltransferase, EC 2.4.1.184
   [GL0501] MGDG(16:0/16:0) [chloroplastMembrane] + [GL0501] MGDG(18:3(9Z,12Z,15Z)/16:3(7Z,10Z,13Z)), prokaryotic [chloroplastMembrane] + 0.448643 prot_standard [chloroplast] -> [GL0201] DG(16:0/16:0) [chloroplastMembrane] + [GL0501] DGDG(18:3(9Z,12Z,15Z)/16:3(7Z,10Z,13Z)), prokaryotic [chloroplastMembrane]

290. phytyl ester synthase, EC 2.3.1.-
   [FA0705] CoA 18:2(9Z,12Z) [Linoleoyl-CoA] [chloroplastMembrane] + [GL0201] DG(16:0/16:0) [chloroplastMembrane] + 0.459252 prot_G00151 [chloroplast] -> Coenzyme A [chloroplast] + [GL0301] TG(16:0/16:0/18:2(9Z,12Z)) [plastoglobuli]
   Genes: ATCol_0_1G48720

291. phytyl ester synthase, EC 2.3.1.-
   [FA0705] CoA 18:2(9Z,12Z) [Linoleoyl-CoA] [chloroplastMembrane] + [GL0201] DG(16:0/16:0) [chloroplastMembrane] + 0.462465 prot_G00704 [chloroplast] -> Coenzyme A [chloroplast] + [GL0301] TG(16:0/16:0/18:2(9Z,12Z)) [plastoglobuli]
   Genes: ATCol_0_3G34820

292. phytyl ester synthase, EC 2.3.1.-
   [FA0705] CoA 18:3(9Z,12Z,15Z) [Linolenoyl-CoA] [chloroplastMembrane] + [GL0201] DG(16:0/16:0) [chloroplastMembrane] + 0.459252 prot_G00151 [chloroplast] -> Coenzyme A [chloroplast] + [GL0301] TG(16:0_16:0_18:3(9Z,12Z,15Z)) [plastoglobuli]
   Genes: ATCol_0_1G48720

293. phytyl ester synthase, EC 2.3.1.-
   [FA0705] CoA 18:3(9Z,12Z,15Z) [Linolenoyl-CoA] [chloroplastMembrane] + [GL0201] DG(16:0/16:0) [chloroplastMembrane] + 0.462465 prot_G00704 [chloroplast] -> Coenzyme A [chloroplast] + [GL0301] TG(16:0_16:0_18:3(9Z,12Z,15Z)) [plastoglobuli]
   Genes: ATCol_0_3G34820

294. phytyl ester synthase, EC 2.3.1.-
   [FA0706] 16:0-acp [Hexadecanoyl-[acyl-carrier-protein]] [chloroplast] + [GL0201] DG(16:0/16:0) [chloroplastMembrane] + 0.459252 prot_G00151 [chloroplast] -> holo-[acyl-carrier-protein] [chloroplast] + [GL0301] TG(16:0/16:0/16:0) [plastoglobuli]
   Genes: ATCol_0_1G48720

295. phytyl ester synthase, EC 2.3.1.-
   [FA0706] 16:0-acp [Hexadecanoyl-[acyl-carrier-protein]] [chloroplast] + [GL0201] DG(16:0/16:0) [chloroplastMembrane] + 0.462465 prot_G00704 [chloroplast] -> holo-[acyl-carrier-protein] [chloroplast] + [GL0301] TG(16:0/16:0/16:0) [plastoglobuli]
   Genes: ATCol_0_3G34820

296. phytyl ester synthase, EC 2.3.1.-
   [FA0705] CoA 16:1(7Z) [cis-hexadec-7-enoyl-CoA] [chloroplastMembrane] + [GL0201] DG(16:0/16:0) [chloroplastMembrane] + 0.459252 prot_G00151 [chloroplast] -> Coenzyme A [chloroplast] + [GL0301] TG(16:0_16:0_16:1(7Z)) [plastoglobuli]
   Genes: ATCol_0_1G48720

297. phytyl ester synthase, EC 2.3.1.-
   [FA0705] CoA 16:1(7Z) [cis-hexadec-7-enoyl-CoA] [chloroplastMembrane] + [GL0201] DG(16:0/16:0) [chloroplastMembrane] + 0.462465 prot_G00704 [chloroplast] -> Coenzyme A [chloroplast] + [GL0301] TG(16:0_16:0_16:1(7Z)) [plastoglobuli]
   Genes: ATCol_0_3G34820

298. phytyl ester synthase, EC 2.3.1.-
   [FA0705] CoA 16:2(7Z,10Z) [(7Z,10Z)-Hexadecadienoyl-CoA] [chloroplastMembrane] + [GL0201] DG(16:0/16:0) [chloroplastMembrane] + 0.459252 prot_G00151 [chloroplast] -> Coenzyme A [chloroplast] + [GL0301] TG(16:0/16:0/16:2(7Z,10Z)) [plastoglobuli]
   Genes: ATCol_0_1G48720

299. phytyl ester synthase, EC 2.3.1.-
   [FA0705] CoA 16:2(7Z,10Z) [(7Z,10Z)-Hexadecadienoyl-CoA] [chloroplastMembrane] + [GL0201] DG(16:0/16:0) [chloroplastMembrane] + 0.462465 prot_G00704 [chloroplast] -> Coenzyme A [chloroplast] + [GL0301] TG(16:0/16:0/16:2(7Z,10Z)) [plastoglobuli]
   Genes: ATCol_0_3G34820

300. phytyl ester synthase, EC 2.3.1.-
   [FA0705] CoA 16:3(7Z,10Z,13Z) [(7Z,10Z,13Z)-Hexadecatrienoyl-CoA] [chloroplastMembrane] + [GL0201] DG(16:0/16:0) [chloroplastMembrane] + 0.459252 prot_G00151 [chloroplast] -> Coenzyme A [chloroplast] + [GL0301] TG(16:0/16:0/16:3(7Z,10Z,13Z)) [plastoglobuli]
   Genes: ATCol_0_1G48720

301. phytyl ester synthase, EC 2.3.1.-
   [FA0705] CoA 16:3(7Z,10Z,13Z) [(7Z,10Z,13Z)-Hexadecatrienoyl-CoA] [chloroplastMembrane] + [GL0201] DG(16:0/16:0) [chloroplastMembrane] + 0.462465 prot_G00704 [chloroplast] -> Coenzyme A [chloroplast] + [GL0301] TG(16:0/16:0/16:3(7Z,10Z,13Z)) [plastoglobuli]
   Genes: ATCol_0_3G34820

302. phytyl ester synthase, EC 2.3.1.-
   [FA0706] 18:0-acp [Stearoyl-(acyl-carrier-protein)] [chloroplast] + [GL0201] DG(16:0/16:0) [chloroplastMembrane] + 0.459252 prot_G00151 [chloroplast] -> holo-[acyl-carrier-protein] [chloroplast] + [GL0301] TG(16:0/16:0/18:0) [plastoglobuli]
   Genes: ATCol_0_1G48720

303. phytyl ester synthase, EC 2.3.1.-
   [FA0706] 18:0-acp [Stearoyl-(acyl-carrier-protein)] [chloroplast] + [GL0201] DG(16:0/16:0) [chloroplastMembrane] + 0.462465 prot_G00704 [chloroplast] -> holo-[acyl-carrier-protein] [chloroplast] + [GL0301] TG(16:0/16:0/18:0) [plastoglobuli]
   Genes: ATCol_0_3G34820

304. phytyl ester synthase, EC 2.3.1.-
   [FA0706] 18:1(9Z)-acp [Oleoyl-(acyl-carrier-protein)] [chloroplast] + [GL0201] DG(16:0/16:0) [chloroplastMembrane] + 0.459252 prot_G00151 [chloroplast] -> holo-[acyl-carrier-protein] [chloroplast] + [GL0301] TG(16:0_16:0_18:1(9Z)) [plastoglobuli]
   Genes: ATCol_0_1G48720

305. phytyl ester synthase, EC 2.3.1.-
   [FA0706] 18:1(9Z)-acp [Oleoyl-(acyl-carrier-protein)] [chloroplast] + [GL0201] DG(16:0/16:0) [chloroplastMembrane] + 0.462465 prot_G00704 [chloroplast] -> holo-[acyl-carrier-protein] [chloroplast] + [GL0301] TG(16:0_16:0_18:1(9Z)) [plastoglobuli]
   Genes: ATCol_0_3G34820

Subsystem: lipid remodeling, cold stress